A KEGG organism pathway
Organism: Leptolyngbya sp. O-77 (Prokaryotes > Bacteria > Cyanobacteriota > Leptolyngbya)
The steps and any description are KEGG's general ones. This genome's genes are matched to them by orthology.

Reaction sequence 1
1) IMP => Xanthosine 5'-phosphate. IMP + NAD+ + H2O <=> Xanthosine 5'-phosphate + NADH + H+ (R01130, EC 1.1.1.205). Catalysed by IMP dehydrogenase: O77CONTIG1_02542.
2) Xanthosine 5'-phosphate => GMP. ATP + Xanthosine 5'-phosphate + Ammonia <=> AMP + Diphosphate + GMP (R01230, EC 6.3.5.2). Catalysed by GMP synthase (glutamine-hydrolysing): guaA (O77CONTIG1_02700). Alternatively: ATP + Xanthosine 5'-phosphate + L-Glutamine + H2O <=> AMP + Diphosphate + GMP + L-Glutamate (R01231, EC 6.3.5.2). Catalysed by GMP synthase (glutamine-hydrolysing): guaA.
3) GMP <=> GDP. ATP + GMP <=> ADP + GDP (R00332, EC 2.7.4.8). Catalysed by guanylate kinase: gmk (O77CONTIG1_02603).
4) GDP <=> GTP. ATP + GDP <=> ADP + GTP (R00330, EC 2.7.4.6). Catalysed by nucleoside-diphosphate kinase: ndk (O77CONTIG1_03553).

Reaction sequence 2
1) UMP <=> UDP. ATP + UMP <=> ADP + UDP (R00158, EC 2.7.4.22). Catalysed by uridylate kinase: pyrH (O77CONTIG1_01598).
2) UDP <=> UTP. ATP + UDP <=> ADP + UTP (R00156, EC 2.7.4.6). Catalysed by nucleoside-diphosphate kinase: ndk.
3) UTP => CTP. ATP + UTP + Ammonia <=> ADP + Orthophosphate + CTP (R00571, EC 6.3.4.2). Catalysed by CTP synthase: pyrG_2 (O77CONTIG1_02971). Alternatively: ATP + UTP + L-Glutamine + H2O <=> ADP + Orthophosphate + CTP + L-Glutamate (R00573, EC 6.3.4.2). Catalysed by CTP synthase: pyrG_2.
4) CTP <=> CDP. ATP + CDP <=> ADP + CTP (R00570, EC 2.7.4.6). Catalysed by nucleoside-diphosphate kinase: ndk.

Reaction sequence 3 (genes listed for only part of it)
1) AMP => IMP. Reaction R00181. No gene is listed for this step.
2) IMP => Inosine. IMP + H2O <=> Inosine + Orthophosphate (R01126, EC 3.1.3.5). Catalysed by 5'/3'-nucleotidase: surE_1 (O77CONTIG1_00710), surE_2 (O77CONTIG1_01488); 5'-nucleotidase / UDP-sugar diphosphatase: yfkN (O77CONTIG1_02086).
3) From the substrate of step 1: AMP => Adenosine. AMP + H2O <=> Adenosine + Orthophosphate (R00183, EC 3.1.3.5). Catalysed by 5'/3'-nucleotidase: surE_1, surE_2; 5'-nucleotidase / UDP-sugar diphosphatase: yfkN.
4) Adenosine => Inosine. Adenosine + H2O <=> Inosine + Ammonia (R01560, EC 3.5.4.4). Catalysed by adenosine deaminase: O77CONTIG1_00914; purine-nucleoside/S-methyl-5'-thioadenosine phosphorylase / adenosine deaminase: O77CONTIG1_01707.
5) Inosine <=> Hypoxanthine. Inosine + Orthophosphate <=> Hypoxanthine + alpha-D-Ribose 1-phosphate (R01863, EC 2.4.2.1). Catalysed by purine-nucleoside/S-methyl-5'-thioadenosine phosphorylase / adenosine deaminase: O77CONTIG1_01707.
6) Hypoxanthine => Xanthine. Hypoxanthine + NAD+ + H2O <=> Xanthine + NADH + H+ (R01768, EC 1.17.1.4). Catalysed by xanthine dehydrogenase small subunit: ndhF (O77CONTIG1_03488); xanthine dehydrogenase large subunit: pucD (O77CONTIG1_03489).
7) Xanthine => Urate. Xanthine + NAD+ + H2O <=> Urate + NADH + H+ (R02103, EC 1.17.1.4). Catalysed by xanthine dehydrogenase small subunit: ndhF; xanthine dehydrogenase large subunit: pucD.

Reaction sequence 4
1) IMP => N6-(1,2-Dicarboxyethyl)-AMP. GTP + IMP + L-Aspartate <=> GDP + Orthophosphate + N6-(1,2-Dicarboxyethyl)-AMP (R01135, EC 6.3.4.4). Catalysed by adenylosuccinate synthase: purA (O77CONTIG1_00915).
2) N6-(1,2-Dicarboxyethyl)-AMP => AMP. N6-(1,2-Dicarboxyethyl)-AMP <=> Fumarate + AMP (R01083, EC 4.3.2.2). Catalysed by adenylosuccinate lyase: purB (O77CONTIG1_04018).
3) AMP <=> ADP. ATP + AMP <=> 2 ADP (R00127, EC 2.7.4.3). Catalysed by adenylate kinase: adk (O77CONTIG1_01991).
4) ADP <=> ATP. ATP + NDP <=> ADP + Nucleoside triphosphate (R00331, EC 2.7.4.6). Catalysed by nucleoside-diphosphate kinase: ndk.

Reaction sequence 5
1) GMP => Guanosine. GMP + H2O <=> Guanosine + Orthophosphate (R01227, EC 3.1.3.5). Catalysed by 5'/3'-nucleotidase: surE_1, surE_2; 5'-nucleotidase / UDP-sugar diphosphatase: yfkN.
2) Guanosine <=> Guanine. Guanosine + Orthophosphate <=> Guanine + alpha-D-Ribose 1-phosphate (R02147, EC 2.4.2.1). Catalysed by purine-nucleoside/S-methyl-5'-thioadenosine phosphorylase / adenosine deaminase: O77CONTIG1_01707.
3) Guanine => Xanthine. Guanine + H2O <=> Xanthine + Ammonia (R01676, EC 3.5.4.3). Catalysed by guanine deaminase: guaD (O77CONTIG1_03446).
4) Xanthine => Urate. Reaction R02103 (ndhF, pucD), as in step 7 of reaction sequence 3.

Reaction sequence 6 (genes listed for only part of it)
1) ADP => dADP. Reaction R02017. No gene is listed for this step.
2) dADP <=> dATP. ATP + dADP <=> ADP + dATP (R01137, EC 2.7.4.6). Catalysed by nucleoside-diphosphate kinase: ndk.
3) New starting compound: GDP => dGDP. Reaction R02019. No gene is listed for this step.
4) dGDP <=> dGTP. ATP + dGDP <=> ADP + dGTP (R01857, EC 2.7.4.6). Catalysed by nucleoside-diphosphate kinase: ndk.
5) New starting compound: CDP => dCDP. Reaction R02024. No gene is listed for this step.
6) dCDP <=> dCTP. ATP + dCDP <=> ADP + dCTP (R02326, EC 2.7.4.6). Catalysed by nucleoside-diphosphate kinase: ndk.
7) New starting compound: UDP <=> dUDP. Reaction R02018. No gene is listed for this step.
8) dUDP <=> dUTP. ATP + dUDP <=> ADP + dUTP (R02331, EC 2.7.4.6). Catalysed by nucleoside-diphosphate kinase: ndk.

Reaction sequence 7 (genes listed for only part of it)
1) UDP <=> dUDP. Reaction R02018. No gene is listed for this step.
2) dUDP <=> dUTP. Reaction R02331 (ndk), as in step 8 of reaction sequence 6.
3) dUTP => dUMP. Reaction R02100. No gene is listed for this step.
4) dUMP => dTMP. 5,10-Methylenetetrahydrofolate + dUMP + NADPH + H+ <=> Tetrahydrofolate + dTMP + NADP+ (R06613, EC 2.1.1.148). Catalysed by thymidylate synthase (FAD): O77CONTIG1_01734.
5) dTMP => dTDP. ATP + dTMP <=> ADP + dTDP (R02094, EC 2.7.4.9). Catalysed by dTMP kinase: tmk (O77CONTIG1_00764).
6) dTDP <=> dTTP. ATP + dTDP <=> ADP + dTTP (R02093, EC 2.7.4.6). Catalysed by nucleoside-diphosphate kinase: ndk.

Further reactions
- Adenine <=> AMP. AMP + Diphosphate <=> Adenine + 5-Phospho-alpha-D-ribose 1-diphosphate (R00190, EC 2.4.2.7). Catalysed by adenine phosphoribosyltransferase: apt (O77CONTIG1_01079).
- dGMP => Deoxyguanosine. dGMP + H2O <=> Deoxyguanosine + Orthophosphate (R01968, EC 3.1.3.5). Catalysed by 5'/3'-nucleotidase: surE_1, surE_2; 5'-nucleotidase / UDP-sugar diphosphatase: yfkN.
- dGMP <=> dGDP. ATP + dGMP <=> ADP + dGDP (R02090, EC 2.7.4.8). Catalysed by guanylate kinase: gmk.
- Cytosine => Uracil. Cytosine + H2O <=> Uracil + Ammonia (R00974, EC 3.5.4.1). Catalysed by cytosine/creatinine deaminase: codA_1 (O77CONTIG1_01448), codA_2 (O77CONTIG1_02466).
- Uracil => UMP. UMP + Diphosphate <=> Uracil + 5-Phospho-alpha-D-ribose 1-diphosphate (R00966, EC 2.4.2.9). Catalysed by uracil phosphoribosyltransferase: upp_1 (O77CONTIG1_02076), upp_2 (O77CONTIG1_03809); pyrimidine operon attenuation protein / uracil phosphoribosyltransferase: pyrR (O77CONTIG1_02471).
- UMP => Uridine. UMP + H2O <=> Uridine + Orthophosphate (R00963, EC 3.1.3.5). Catalysed by 5'/3'-nucleotidase: surE_1, surE_2; 5'-nucleotidase / UDP-sugar diphosphatase: yfkN.
- CMP => Cytidine. CMP + H2O <=> Cytidine + Orthophosphate (R00511, EC 3.1.3.5). Catalysed by 5'/3'-nucleotidase: surE_1, surE_2; 5'-nucleotidase / UDP-sugar diphosphatase: yfkN.
- CMP <=> CDP. ATP + CMP <=> ADP + CDP (R00512, EC 2.7.4.25). Catalysed by pantoate ligase / CMP/dCMP kinase: panC (O77CONTIG1_03019).
- dUMP => dUDP. ATP + dUMP <=> ADP + dUDP (R02098, EC 2.7.4.9). Catalysed by dTMP kinase: tmk.
- dUMP => Deoxyuridine. dUMP + H2O <=> Deoxyuridine + Orthophosphate (R02102, EC 3.1.3.5). Catalysed by 5'/3'-nucleotidase: surE_1, surE_2; 5'-nucleotidase / UDP-sugar diphosphatase: yfkN.
- dCMP => Deoxycytidine. dCMP + H2O <=> Deoxycytidine + Orthophosphate (R01664, EC 3.1.3.5). Catalysed by 5'/3'-nucleotidase: surE_1, surE_2; 5'-nucleotidase / UDP-sugar diphosphatase: yfkN.
- dCMP <=> dCDP. ATP + dCMP <=> ADP + dCDP (R01665, EC 2.7.4.25). Catalysed by pantoate ligase / CMP/dCMP kinase: panC.
- dCTP => dUTP. dCTP + H2O <=> dUTP + Ammonia (R02325, EC 3.5.4.13). Catalysed by dCTP deaminase: dcd (O77CONTIG1_00770).
- dTMP => Thymidine. dTMP + H2O <=> Thymidine + Orthophosphate (R01569, EC 3.1.3.5). Catalysed by 5'/3'-nucleotidase: surE_1, surE_2; 5'-nucleotidase / UDP-sugar diphosphatase: yfkN.
- dTTP => dTMP. dTTP + H2O <=> dTMP + Diphosphate (R11323, EC 3.6.1.-). Catalysed by nucleoside triphosphate pyrophosphatase: maf (O77CONTIG1_02207).
- Adenosine <=> Adenine. Adenosine + Orthophosphate <=> Adenine + alpha-D-Ribose 1-phosphate (R01561, EC 2.4.2.1). Catalysed by purine-nucleoside/S-methyl-5'-thioadenosine phosphorylase / adenosine deaminase: O77CONTIG1_01707.
- Xanthosine 5'-phosphate => Xanthosine. Xanthosine 5'-phosphate + H2O <=> Xanthosine + Orthophosphate (R02719, EC 3.1.3.5). Catalysed by 5'/3'-nucleotidase: surE_1, surE_2; 5'-nucleotidase / UDP-sugar diphosphatase: yfkN.
- ATP => dATP. dATP + Thioredoxin disulfide + H2O <=> ATP + Thioredoxin (R02014, EC 1.17.4.2). Catalysed by ribonucleotide reductase, class II: rtpR (O77CONTIG1_02868).
- GTP => dGTP. dGTP + Thioredoxin disulfide + H2O <=> GTP + Thioredoxin (R02020, EC 1.17.4.2). Catalysed by ribonucleotide reductase, class II: rtpR.
- UTP => UMP. UTP + H2O <=> UMP + Diphosphate (R00662, EC 3.6.1.-). Catalysed by nucleoside triphosphate pyrophosphatase: maf.
- UTP => dUTP. dUTP + Thioredoxin disulfide + H2O <=> UTP + Thioredoxin (R02023, EC 1.17.4.2). Catalysed by ribonucleotide reductase, class II: rtpR.
- CTP => CMP. CTP + H2O <=> CMP + Diphosphate (R00515, EC 3.6.1.-). Catalysed by nucleoside triphosphate pyrophosphatase: maf.
- CTP => dCTP. dCTP + Thioredoxin disulfide + H2O <=> CTP + Thioredoxin (R02022, EC 1.17.4.2). Catalysed by ribonucleotide reductase, class II: rtpR.
- XTP => Xanthosine 5'-phosphate. XTP + H2O <=> Xanthosine 5'-phosphate + Diphosphate (R02720, EC 3.6.1.66). Catalysed by XTP/dITP diphosphohydrolase: O77CONTIG1_04818.
- dIDP <=> dITP. ATP + dIDP <=> ADP + dITP (R03530, EC 2.7.4.6). Catalysed by nucleoside-diphosphate kinase: ndk.
- dITP => 2'-Deoxyinosine 5'-phosphate. dITP + H2O <=> 2'-Deoxyinosine 5'-phosphate + Diphosphate (R03531, EC 3.6.1.66). Catalysed by XTP/dITP diphosphohydrolase: O77CONTIG1_04818.
- 2'-Deoxyinosine 5'-phosphate => Deoxyinosine. 2'-Deoxyinosine 5'-phosphate + H2O <=> Deoxyinosine + Orthophosphate (R12958, EC 3.1.3.5). Catalysed by 5'/3'-nucleotidase: surE_1, surE_2; 5'-nucleotidase / UDP-sugar diphosphatase: yfkN.
- IDP <=> ITP. ATP + IDP <=> ADP + ITP (R00722, EC 2.7.4.6). Catalysed by nucleoside-diphosphate kinase: ndk.
- dAMP <=> dADP. ATP + dAMP <=> ADP + dADP (R01547, EC 2.7.4.3). Catalysed by adenylate kinase: adk.
- dAMP => Deoxyadenosine. dAMP + H2O <=> Deoxyadenosine + Orthophosphate (R02088, EC 3.1.3.5). Catalysed by 5'/3'-nucleotidase: surE_1, surE_2; 5'-nucleotidase / UDP-sugar diphosphatase: yfkN.
- Deoxyadenosine => Deoxyinosine. Deoxyadenosine + H2O <=> Deoxyinosine + Ammonia (R02556, EC 3.5.4.4). Catalysed by adenosine deaminase: O77CONTIG1_00914.

The pathway described above: Nucleotide metabolism - Leptolyngbya sp. O-77
KEGG pathway let01232
Class: Pathway map

Modules complete in this genome
- Adenine ribonucleotide biosynthesis, IMP => ADP,ATP (M00049)
- Guanine ribonucleotide biosynthesis, IMP => GDP,GTP (M00050)
- Pyrimidine ribonucleotide biosynthesis, UMP => UDP/UTP,CDP/CTP (M00052)
- Guanine ribonucleotide degradation, GMP => Urate (M00959)
- Adenine ribonucleotide degradation, AMP => Urate (M00958)
